Amino Acid Metabolism in an organism or community that the file does not name
Subsystem of NT5025 (franciscozorrilla/melanie_screen_GEMs), a genome-scale metabolic model of an organism or community that the file does not name. It holds 4 reactions and 3 genes.
The model file names no subsystems; reactions are grouped by the subsystem or pathway that their identifiers have in BiGG, VMH, KEGG or MetaCyc, so a group may be only a fragment of its pathway.

1. LL-diaminopimelate aminotransferase, EC 2.6.1.83
   LL-2,6-Diaminoheptanedioate + 2-Oxoglutarate -> L-Glutamate + H+ + H2O + 2,3,4,5-Tetrahydrodipicolinate  (cytosol)

2. Ornithine transacetylase, EC 2.3.1.35
   N2-Acetyl-L-ornithine + L-Glutamate <-> N-Acetyl-L-glutamate + Ornithine  (cytosol)
   Genes: NZ_CP022122_1_1477

3. Phenylacetate-CoA ligase (hydroxyphenylacetate), EC 6.2.1.-
   ATP + CoA + 4-Hydroxyphenylacetate -> AMP + Diphosphate + 4 Hydroxyphenylacetyl CoA C29H42N7O18P3S  (cytosol)
   Genes: NZ_CP022122_1_1938

4. Pyridoxal-5-phosphate synthase
   Glyceraldehyde 3-phosphate + L-Glutamine + Alpha-D-Ribose 5-phosphate -> L-Glutamate + H+ + 3 H2O + Phosphate + Pyridoxal 5'-phosphate  (cytosol)
   Genes: NZ_CP022122_1_518